NAD salvage pathway II (PNC IV cycle) in an organism or community that the file does not name
Subsystem of GCA_023347275.1 (dienerlab/2026_strain_course), a genome-scale metabolic model of an organism or community that the file does not name. It holds 3 reactions and 2 genes.

1. deamido-NAD+:ammonia ligase (AMP-forming) (rxn00138_c0), EC 6.3.5.1
   ATP + NH3 + Deamido-NAD → PPi + 2 H+ + AMP + NAD  (cytosol)
   Genes: CP094468_1_1822

2. Deamido-NAD+:L-glutamine amido-ligase (AMP-forming) (rxn00190_c0), EC 6.3.5.1
   H2O + ATP + L-Glutamine + Deamido-NAD → PPi + 2 H+ + L-Glutamate + AMP + NAD  (cytosol)
   Genes: CP094468_1_1822

3. Nicotinamide-D-ribonucleotide amidohydrolase (rxn01669_c0), EC 3.5.1.42
   H2O + Nicotinamide ribonucleotide → NH3 + Nicotinate ribonucleotide  (cytosol)
   Genes: CP094468_1_1766